Murein Biosynthesis in an organism or community that the file does not name
Subsystem of SRR9222483.asm1 (Gibbons-Lab/2021_microbiome_course_data), a genome-scale metabolic model of an organism or community that the file does not name. It holds 11 reactions and 7 genes.
The model file names no subsystems; reactions are grouped by the subsystem or pathway that their identifiers have in BiGG, VMH, KEGG or MetaCyc, so a group may be only a fragment of its pathway.

1. Murein D,D-carboxypeptidase (murein5p3p) (periplasm) (MDDCP5pp), EC 3.4.16.4
   H2O + Two linked disacharide pentapeptide and tripeptide murein units (uncrosslinked, middle of chain) -> D-Alanine + Two linked disacharide tetrapeptide and tripeptide murein units (uncrosslinked, middle of chain)  (periplasm)
   Genes: k141_46_75
   MetaNetX MNXR143209

2. Murein polymerizing transglycosylase (MPTG)
   2 Undecaprenyl-diphospho-N-acetylmuramoyl-(N-acetylglucosamine)-L-ala-D-glu-meso-2,6-diaminopimeloyl-D-ala-D-ala [cytosol] -> 2 H+ [cytosol] + Two linked disacharide pentapeptide murein units (uncrosslinked, middle of chain) [periplasm] + 2 Undecaprenyl diphosphate [cytosol]
   Genes: k141_173_36 or k141_46_107 or k141_7_6 or k141_97_9 or (k141_173_36 and k141_46_107) or (k141_46_107 and k141_7_6) or (k141_46_107 and k141_97_9)
   MetaNetX MNXR143249

3. Murein crosslinking transpeptidase 1A:(A2pm->D-ala) (periplasm) (MCTP1App)
   Two linked disacharide pentapeptide murein units (uncrosslinked, middle of chain) -> D-Alanine + Two disacharide linked murein units, pentapeptide crosslinked tetrapeptide (A2pm->D-ala) (middle of chain)  (periplasm)
   Genes: k141_46_111 or k141_54_197 or k141_7_6 or k141_97_9 or (k141_46_111 and k141_7_6) or (k141_46_111 and k141_97_9)
   MetaNetX MNXR101426

4. Murein D,D-carboxypeptidase (murein5px4p) (periplasm) (MDDCP1pp), EC 3.4.16.4
   H2O + Two disacharide linked murein units, pentapeptide crosslinked tetrapeptide (A2pm->D-ala) (middle of chain) -> D-Alanine + Two disacharide linked murein units, tetrapeptide corsslinked tetrapeptide (A2pm->D-ala) (middle of chain)  (periplasm)
   Genes: k141_46_75
   MetaNetX MNXR143206

5. Murein crosslinking transpeptidase 1B:(A2pm->A2pm) (periplasm) (MCTP1Bpp)
   Two linked disacharide pentapeptide murein units (uncrosslinked, middle of chain) -> D-Alanyl-D-alanine + Two disacharide linked murein units, pentapeptide corsslinked tripeptide (A2pm->A2pm) (middle of chain)  (periplasm)
   Genes: k141_7_6 or k141_97_9
   MetaNetX MNXR143204

6. Murein L,D-carboxypeptidase (murein5px3p) (periplasm) (MLDCP3App), EC 3.4.17.13
   H2O + Two disacharide linked murein units, pentapeptide corsslinked tripeptide (A2pm->A2pm) (middle of chain) -> D-Alanyl-D-alanine + Two disacharide linked murein units, tripeptide crosslinked tripeptide (A2pm->A2pm) (middle of chain)  (periplasm)
   MetaNetX MNXR143241

7. Murein D,D-carboxypeptidase (murein5p5p) (periplasm) (MDDCP3pp), EC 3.4.16.4
   H2O + Two linked disacharide pentapeptide murein units (uncrosslinked, middle of chain) -> D-Alanine + Two linked disacharide pentapeptide and tetrapeptide murein units (uncrosslinked, middle of chain)  (periplasm)
   Genes: k141_46_75
   MetaNetX MNXR101431

8. Murein D,D-carboxypeptidase (murein5p4p) (periplasm) (MDDCP4pp), EC 3.4.16.4
   H2O + Two linked disacharide pentapeptide and tetrapeptide murein units (uncrosslinked, middle of chain) -> D-Alanine + Two linked disacharide tetrapeptide murein units (uncrosslinked, middle of chain)  (periplasm)
   Genes: k141_46_75
   MetaNetX MNXR143208

9. Murein polymerizing transglycosylase 2 (three linked units) (MPTG2)
   Two linked disacharide pentapeptide murein units (uncrosslinked, middle of chain) [periplasm] + Undecaprenyl-diphospho-N-acetylmuramoyl-(N-acetylglucosamine)-L-ala-D-glu-meso-2,6-diaminopimeloyl-D-ala-D-ala [cytosol] -> H+ [cytosol] + Three linked disacharide pentapeptide murein units (uncrosslinked, middle of chain) [periplasm] + Undecaprenyl diphosphate [cytosol]
   Genes: k141_173_36 or k141_46_107 or k141_7_6 or k141_97_9 or (k141_173_36 and k141_46_107) or (k141_46_107 and k141_7_6) or (k141_46_107 and k141_97_9)
   MetaNetX MNXR143250

10. Murein crosslinking transpeptidase 1A:(A2pm->D-ala) (periplasm) (MCTP2App)
   Three linked disacharide pentapeptide murein units (uncrosslinked, middle of chain) -> 2 D-Alanine + Three disacharide linked murein units (pentapeptide crosslinked tetrapeptide (A2pm->D-ala) tetrapeptide corsslinked tetrapeptide (A2pm->D-ala)) (middle of chain)  (periplasm)
   Genes: k141_46_111 or k141_7_6 or k141_97_9 or (k141_46_111 and k141_7_6) or (k141_46_111 and k141_97_9)
   MetaNetX MNXR143205

11. Murein D,D-carboxypeptidase (murein5px4px4p) (periplasm) (MDDCP2pp), EC 3.4.16.4
   H2O + Three disacharide linked murein units (pentapeptide crosslinked tetrapeptide (A2pm->D-ala) tetrapeptide corsslinked tetrapeptide (A2pm->D-ala)) (middle of chain) -> D-Alanine + Three disacharide linked murein units (tetrapeptide crosslinked tetrapeptide (A2pm->D-ala) & tetrapeptide corsslinked tetrapeptide (A2pm->D-ala)) (middle of chain)  (periplasm)
   Genes: k141_46_75
   MetaNetX MNXR143207